Reactions with no subsystem in alpha proteobacterium HIMB5
Subsystem of Path2Models BMID000000142734, a genome-scale metabolic model of alpha proteobacterium HIMB5. It holds 19 reactions and 30 genes.

1. succinate:acceptor oxidoreductase (MNXR56677_i), EC 1.3.99.1
   AH2 + fumarate(2-) <=> succinate(2-) + an oxidized electron acceptor  (intracellular)
   Genes: HIMB5_00000110 or HIMB5_00000120 or HIMB5_00000130 or HIMB5_00000140

2. O3-acetyl-L-serine:thiosulfate 2-amino-2-carboxyethyltransferase (reducing, L-cysteine-forming) (MNXR15807_i), EC 2.5.1.47, 2.5.1.49, 4.2.99.8
   H(+) + thioredoxin + trioxidosulfanidosulfate(1-) + O-acetyl-L-serine zwitterion <=> thioredoxin disulfide + acetate + L-cysteine zwitterion + HSO(3)(-)  (intracellular)
   Genes: HIMB5_00003810 or HIMB5_00006880

3. citrate oxaloacetate-lyase (forming acetate from the pro-S carboxymethyl group of citrate) (MNXR1171_i), EC 4.1.3.6
   citrate <=> acetate + oxaloacetate  (intracellular)
   Genes: HIMB5_00008140

4. Cystathionine L-homocysteine-lyase (deaminating) (MNXR14767_i), EC 4.4.1.8
   H2O + cystathionine <=> homocysteine zwitterion + NH4(+) + pyruvate  (intracellular)
   Genes: HIMB5_00004890

5. 2-Acetolactate pyruvate-lyase (carboxylating) (MNXR56370_i), EC 2.2.1.6
   pyruvate + 2-Hydroxyethyl-ThPP <=> H(+) + 2-acetyllactate + Thiamine diphosphate  (intracellular)
   Genes: HIMB5_00010230 or HIMB5_00010240

6. pyruvate:NAD+ 2-oxidoreductase (CoA-acetylating) (MNXR4132_i), EC 1.2.1.-, 1.2.1.51, 1.2.4.1, 1.8.1.4, 2.3.1.12
   CoA + pyruvate + NAD(+) <=> NADH(2-) + CO(2) + acetyl-CoA(4-)  (intracellular)
   Genes: HIMB5_00000210 or HIMB5_00011200 or HIMB5_00011210 or HIMB5_00012840 or HIMB5_00012850

7. Acetyl-CoA:carbon-dioxide ligase (ADP-forming) (MNXR48676_i), EC 6.4.1.2
   acetyl-CoA(4-) + Carboxybiotin-carboxyl-carrier protein <=> malonyl-CoA(5-) + Holo-[carboxylase]  (intracellular)
   Genes: HIMB5_00003090 or HIMB5_00003100 or HIMB5_00011500 or HIMB5_00011740

8. biotin-carboxyl-carrier-protein:carbon-dioxide ligase (ADP-forming) (MNXR48675_i), EC 6.3.4.14
   ATP + bicarbonate + Holo-[carboxylase] <=> Carboxybiotin-carboxyl-carrier protein + ADP + phosphate  (intracellular)
   Genes: HIMB5_00003090 or HIMB5_00003100 or HIMB5_00011500 or HIMB5_00011740

9. Tetrahydrosarcinapterin + Acetyl-CoA <=> 5-Methyl-H4SPT + CoA + CO (R10219_i), EC 2.3.1.-
   5,6,7,8-tetrahydrosarcinapterin + acetyl-CoA(4-) <=> 5-methyltetrahydrosarcinapterin(4-) + CoA + carbon monoxide(1+)  (intracellular)
   Genes: HIMB5_00003410 or HIMB5_00003430

10. 2-Oxoglutarate dehydrogenase complex (MNXR595_i), EC 1.2.1.52, 1.2.4.2, 1.8.1.4, 2.3.1.61
   CoA + 2-oxoglutarate + NAD(+) <=> NADH(2-) + CO(2) + succinyl-CoA(5-)  (intracellular)
   Genes: HIMB5_00000190 or HIMB5_00000200 or HIMB5_00000210

11. 2-oxoglutarate:[dihydrolipoyllysine-residue succinyltransferase]-lipoyllysine 2-oxidoreductase (decarboxylating, acceptor-succinylating) (MNXR48458_i), EC 1.2.4.2
   2 H(+) + 2-oxoglutarate + Enzyme N6-(lipoyl)lysine <=> CO(2) + [Dihydrolipoyllysine-residue succinyltransferase] S-succinyldihydrolipoyllysine  (intracellular)
   Genes: HIMB5_00000190 or HIMB5_00000200 or HIMB5_00000210

12. R09094 (MNXR55423_i)
   H(+) + formate <=> CO(2) + H2  (intracellular)
   Genes: HIMB5_00002630

13. RXN-13158.c (MNXR5662_i), EC 1.1.1.85
   NAD(+) + (2R,3S)-3-isopropylmalate(2-) <=> NADH(2-) + CO(2) + 4-methyl-2-oxopentanoate  (intracellular)
   Genes: HIMB5_00000050

14. L-Histidinol:NAD+ oxidoreductase (MNXR2968_i), EC 1.1.1.23
   3 H(+) + 2 NADH(2-) + L-histidine zwitterion <=> L-histidinol(1+) + H2O + 2 NAD(+)  (intracellular)
   Genes: HIMB5_00012300

15. citrate hydroxymutase (MNXR30608_i), EC 4.2.1.3
   isocitrate(3-) <=> citrate  (intracellular)
   Genes: HIMB5_00009640

16. 3-isopropylmalate dehydratase (MNXR6217_i), EC 4.2.1.33
   (2S)-2-isopropylmalate(2-) <=> (2R,3S)-3-isopropylmalate(2-)  (intracellular)
   Genes: HIMB5_00000030 or HIMB5_00000040

17. BIOMASS_REACTION
   glycine + L-tyrosine zwitterion + L-aspartate(1-) + L-lysinium(1+) + L-threonine zwitterion + L-isoleucine zwitterion + L-leucine zwitterion + L-valine zwitterion + L-argininium(1+) + L-asparagine zwitterion + glutamate(1-) + L-glutamine zwitterion + L-proline + L-histidine zwitterion + L-alanine zwitterion + L-serine + L-cysteine zwitterion + L-methionine zwitterion + L-phenylalanine + L-tryptophan zwitterion + AMP + GMP(3-) + CMP + UMP(2-) + dAMP + dGMP(2-) + dCMP(2-) + dTMP + glycogen + ATP => ADP + phosphate + biomass  (biomass)

18. R07465 (MNXR17319_i)
   2-iminoacetate + C15815 + L-tyrosine zwitterion <=> 4-methyl-5-(2-phosphonatooxyethyl)thiazole(2-)  (intracellular)
   Genes: HIMB5_00003130

19. R07464 (MNXR17318_i)
   4-methyl-5-(2-phosphonatooxyethyl)thiazole(2-) <=> C15815 + 1-deoxy-D-xylulose 5-phosphate(2-) + L-tyrosine zwitterion  (intracellular)
   Genes: HIMB5_00003130

Genes: HIMB5_00000110, HIMB5_00000120, HIMB5_00000130, HIMB5_00000140, HIMB5_00003090, HIMB5_00003100, HIMB5_00011500, HIMB5_00011740, HIMB5_00003810, HIMB5_00006880, HIMB5_00010230, HIMB5_00010240, HIMB5_00003130, HIMB5_00004890, HIMB5_00009640, HIMB5_00000210, HIMB5_00011200, HIMB5_00011210, HIMB5_00012840, HIMB5_00012850, HIMB5_00000190, HIMB5_00000200, HIMB5_00008140, HIMB5_00003410, HIMB5_00003430, HIMB5_00002630, HIMB5_00000050, HIMB5_00000030, HIMB5_00000040, HIMB5_00012300